# Tyrosine metabolism - Providencia stuartii ATCC 33672
KEGG pathway psx00350
Organism: Providencia stuartii ATCC 33672 (Prokaryotes > Bacteria > Enterobacteria > Providencia)
Projected from a reference pathway through KEGG orthologs, so not all of it need apply to this organism.
Class: Metabolism > Amino acid metabolism

Homoprotocatechuate degradation, homoprotocatechuate => 2-oxohept-3-enedioate (module M00533, complete in this genome)
(1) 3,4-Dihydroxyphenylacetate <=> 2-Hydroxy-5-carboxymethylmuconate semialdehyde. 3,4-Dihydroxyphenylacetate + Oxygen <=> 2-Hydroxy-5-carboxymethylmuconate semialdehyde (R03303, EC 1.13.11.15). Catalysed by 3,4-dihydroxyphenylacetate 2,3-dioxygenase: hpaD (DR96_1980).
(2) 2-Hydroxy-5-carboxymethylmuconate semialdehyde <=> 5-Carboxymethyl-2-hydroxymuconate. 2-Hydroxy-5-carboxymethylmuconate semialdehyde + NAD+ + H2O <=> 5-Carboxymethyl-2-hydroxymuconate + NADH + H+ (R04418, EC 1.2.1.60). Catalysed by 5-carboxymethyl-2-hydroxymuconic-semialdehyde dehydrogenase: hpaE (DR96_1981).
(3) 5-Carboxymethyl-2-hydroxymuconate <=> 5-Carboxy-2-oxohept-3-enedioate (R04379, EC 5.3.3.10). Catalysed by 5-carboxymethyl-2-hydroxymuconate isomerase: hpcD (DR96_1979).
(4) 5-Carboxy-2-oxohept-3-enedioate => 2-Hydroxyhepta-2,4-dienedioate. 5-Carboxy-2-oxohept-3-enedioate <=> 2-Hydroxyhepta-2,4-dienedioate + CO2 (R04380, EC 4.1.1.68). Catalysed by 5-oxopent-3-ene-1,2,5-tricarboxylate decarboxylase / 2-hydroxyhepta-2,4-diene-1,7-dioate isomerase: hpaG (DR96_1982), hpaG (DR96_1983).
(5) 2-Hydroxyhepta-2,4-dienedioate <=> 2-Oxohept-3-enedioate. 2-Oxohept-3-enedioate <=> 2-Hydroxyhepta-2,4-dienedioate (R04134, EC 5.3.3.-). Catalysed by 5-oxopent-3-ene-1,2,5-tricarboxylate decarboxylase / 2-hydroxyhepta-2,4-diene-1,7-dioate isomerase: hpaG.

Further reactions
L-Tyrosine <=> 3-(4-Hydroxyphenyl)pyruvate. L-Tyrosine + 2-Oxoglutarate <=> 3-(4-Hydroxyphenyl)pyruvate + L-Glutamate (R00734, EC 2.6.1.1, 2.6.1.57, 2.6.1.9). Catalysed by aspartate aminotransferase: aspC (DR96_2414); histidinol-phosphate aminotransferase: hisC (DR96_2328), DR96_3443; aromatic-amino-acid transaminase: tyrB (DR96_1590).
3,4-Dihydroxyphenylacetaldehyde => 3,4-Dihydroxyphenylacetate. 3,4-Dihydroxyphenylacetaldehyde + NAD+ + H2O <=> 3,4-Dihydroxyphenylacetate + NADH + H+ (R03300, EC 1.2.1.39). Catalysed by phenylacetaldehyde dehydrogenase: DR96_1661.
4-Hydroxyphenylacetaldehyde <=> 4-Hydroxyphenylacetate. 4-Hydroxyphenylacetaldehyde + NAD+ + H2O <=> 4-Hydroxyphenylacetate + NADH + H+ (R02695, EC 1.2.1.39). Catalysed by phenylacetaldehyde dehydrogenase: DR96_1661.
4-Hydroxyphenylacetate => 3,4-Dihydroxyphenylacetate. 4-Hydroxyphenylacetate + Oxygen + NADH + H+ <=> 3,4-Dihydroxyphenylacetate + NAD+ + H2O (R02698, EC 1.14.14.9). Catalysed by 4-hydroxyphenylacetate 3-monooxygenase: hpaB (DR96_1964); flavin reductase (NADH): hpaC (DR96_1963).
2-Hydroxyhepta-2,4-dienedioate => 2,4-Dihydroxyhept-2-enedioate. 2-Hydroxyhepta-2,4-dienedioate + H2O <=> 2,4-Dihydroxyhept-2-enedioate (R06897, EC 4.2.1.-). Catalysed by 2-oxo-hept-3-ene-1,7-dioate hydratase: hpaH (DR96_1976).
2,4-Dihydroxyhept-2-enedioate => Succinate semialdehyde. Succinate semialdehyde + Pyruvate <=> 2,4-Dihydroxyhept-2-enedioate (R01647, EC 4.1.2.52). Catalysed by 4-hydroxy-2-oxoheptanedioate aldolase: hpaI (DR96_1975).
Succinate semialdehyde => Succinate. Succinate semialdehyde + NAD+ + H2O <=> Succinate + NADH + H+ (R00713, EC 1.2.1.16). Catalysed by succinate-semialdehyde dehydrogenase / glutarate-semialdehyde dehydrogenase: gabD (DR96_1689), gabD (DR96_1977).
Succinate semialdehyde => Succinate. Succinate semialdehyde + NADP+ + H2O <=> Succinate + NADPH + H+ (R00714, EC 1.2.1.16, 1.2.1.79). Catalysed by succinate-semialdehyde dehydrogenase / glutarate-semialdehyde dehydrogenase: gabD.
2-Oxohept-3-enedioate => 2,4-Dihydroxyhept-2-enedioate. 2-Oxohept-3-enedioate + H2O <=> 2,4-Dihydroxyhept-2-enedioate (R04132, EC 4.2.1.-). Catalysed by 2-oxo-hept-3-ene-1,7-dioate hydratase: hpaH.
3-Hydroxyphenylacetate => 3,4-Dihydroxyphenylacetate. 3-Hydroxyphenylacetate + Oxygen + NADH + H+ <=> 3,4-Dihydroxyphenylacetate + NAD+ + H2O (R03299, EC 1.14.14.9). Catalysed by 4-hydroxyphenylacetate 3-monooxygenase: hpaB; flavin reductase (NADH): hpaC.
3,4-Dihydroxyphenylethyleneglycol <=> 3,4-Dihydroxymandelaldehyde. 3,4-Dihydroxyphenylethyleneglycol + NAD+ <=> 3,4-Dihydroxymandelaldehyde + NADH + H+ (R04880, EC 1.1.1.1). Catalysed by S-(hydroxymethyl)glutathione dehydrogenase / alcohol dehydrogenase: DR96_3064; acetaldehyde dehydrogenase / alcohol dehydrogenase: adhE (DR96_3274).

Modules complete in this genome
Homoprotocatechuate degradation, homoprotocatechuate => 2-oxohept-3-enedioate (M00533)
